One subsystem of 1496.5450.PATRIC.KEGGprot.bhi (csbl/cdifficile_diet_interactions), a genome-scale metabolic model of an organism or community that the file does not name: 5 reactions and 5 genes.
The model file names no subsystems; reactions are grouped by the subsystem or pathway that their identifiers have in BiGG, VMH, KEGG or MetaCyc, so a group may be only a fragment of its pathway.
Gene identifiers with a prefix, such as cdf:CD630_28420, appear to be sequence matches in KEGG and can belong to other species.

1. alpha-Aminopropiononitrile aminohydrolase, EC 3.5.5.1
   alpha-Aminopropiononitrile + 2 H2O + H+ ⇌ NH3 + D-Alanine  (cytosol)
   Genes: cdf:CD630_28420 or lrs:PX52LOC_04805

2. gamma-Amino-gamma-cyanobutanoate aminohydrolase, EC 3.5.5.1
   4-Amino-4-cyanobutanoic acid + 2 H2O ⇌ D-Glutamate + NH3  (cytosol)
   Genes: cdf:CD630_28420 or lrs:PX52LOC_04805

3. (R)-Prunasin beta-D-glucohydrolase, EC 3.2.1.118
   H2O + (R)-Prunasin ⇌ Mandelonitrile + ALPHA-D-GLUCOSE  (cytosol)
   Genes: now:GBF35_11770 or noa:BKM31_32915

4. amygdalin beta-glucosidase, EC 3.2.1.117
   (R)-Prunasin + ALPHA-D-GLUCOSE ⇌ (R)-Amygdalin + H2O  (cytosol)
   Genes: now:GBF35_11770 or noa:BKM31_32915

5. (5-Glutamyl)-peptide:amino-acid 5-glutamyltransferase, EC 2.3.2.2
   L-3-Cyanoalanine + L-Glutamate ⇌ gamma-Glutamyl-beta-cyanoalanine + H2O  (cytosol)
   Genes: cdf:CD630_15340

Genes: cdf:CD630_28420, lrs:PX52LOC_04805, now:GBF35_11770, noa:BKM31_32915, cdf:CD630_15340

Subsystem: Cyanoamino acid metabolism